Drug metabolism in Lactobacillus paracasei CRF28
Subsystem of AGORA2 Lactobacillus paracasei CRF28, a genome-scale metabolic model of Lactobacillus paracasei CRF28, version 2.01. It holds 4 reactions and 2 genes.
Reactions are grouped by the subsystem they have in other AGORA2 strains.

1. Chloramphenicol Microbiota nitroreduction (CAP_NR)
   Chloramphenicol + proton + Nicotinamide adenine dinucleotide phosphate - reduced <-> Water + Nicotinamide adenine dinucleotide phosphate + Nitrosochloramphenicol  (cytoplasm)
   Genes: 1051654.3.1349.peg

2. Clonazepam Microbiota nitroreduction (CZP_NR)
   Clonazepam + 3 proton + 3 Nicotinamide adenine dinucleotide phosphate - reduced <-> 7-Aminoclonazepam + 2 Water + 3 Nicotinamide adenine dinucleotide phosphate  (cytoplasm)
   Genes: 1051654.3.1349.peg

3. Cytidine Deaminase (Gemcitabine) (DFDCYTDD)
   Gemcitabine + Water + proton -> 2,2-Difluorodeoxyuridine + Ammonium  (cytoplasm)
   Genes: 1051654.3.1438.peg

4. Nitrazepam Microbiota nitroreduction (NZP_NR)
   3 proton + 3 Nicotinamide adenine dinucleotide phosphate - reduced + Nitrazepam, Benzalin, Neozepam <-> 7-Amino Nitrozepam + 2 Water + 3 Nicotinamide adenine dinucleotide phosphate  (cytoplasm)
   Genes: 1051654.3.1349.peg